iCN718 strain model 480119.5: Fructose and mannose metabolism
Organism: Acinetobacter baumannii strain 480119.5
6 reactions and 16 genes.

1. Fructose-1-phosphate kinase, EC 2.7.1.56
   ATP C10H12N5O13P3 + D-Fructose 1-phosphate → ADP C10H12N5O10P2 + D-Fructose 1,6-bisphosphate + H+  (cytosol)
   Genes: ABAYE1613

2. D Fructose 1 phosphate D glyceraldehyde 3 phosphate lyase, EC 4.1.2.13
   D-Fructose 1-phosphate → Dihydroxyacetone phosphate + D-Glyceraldehyde  (cytosol)
   Genes: ABAYE2088

3. L-fuculose 1-phosphate aldolase, EC 4.1.2.17
   L-Fuculose 1-phosphate ⇌ Dihydroxyacetone phosphate + L-Lactaldehyde  (cytosol)
   Genes: ABAYE3670

4. Phosphomannomutase, EC 5.4.2.8
   D-Mannose 1-phosphate ⇌ D-Mannose 6-phosphate  (cytosol)
   Genes: ABAYE2928 or ABAYE3800

5. Mannose-6-phosphate isomerase, EC 5.3.1.8
   D-Mannose 6-phosphate ⇌ D-Fructose 6-phosphate  (cytosol)

6. L-sorbosone dehydrogenase
   Nicotinamide adenine dinucleotide phosphate + D-Sorbitol 6-phosphate ⇌ H+ + Nicotinamide adenine dinucleotide phosphate - reduced + Sorbose 1-phosphate  (cytosol)
   Genes: ABAYE0043 or ABAYE0109 or ABAYE0479 or ABAYE1356 or ABAYE2589 or ABAYE2607 or ABAYE2613 or ABAYE2618 or ABAYE2845 or ABAYE3187 or ABAYE3378